One subsystem of 790 (emmaatlls/git_repository_emma), a genome-scale metabolic model of an organism or community that the file does not name: 4 reactions and 7 genes.
The model file names no subsystems; reactions are grouped by the subsystem or pathway that their identifiers have in BiGG, VMH, KEGG or MetaCyc, so a group may be only a fragment of its pathway.

1. 4 Hydroxyphenylpyruvateoxygen oxidoreductase, EC 1.13.11.27
   3-(4-Hydroxyphenyl)pyruvate + O2 -> CO2 + Homogentisate  (cytosol)
   Genes: COMOFD_02754

2. Homogentisateoxygen 1 2 oxidoreductase  decyclizing, EC 1.13.11.5
   Homogentisate + O2 -> 4 Maleylacetoacetate + H+  (cytosol)
   Genes: COMOFD_00225

3. Maleylacetoacetate isomerase, EC 5.2.1.2
   4 Maleylacetoacetate -> 4 Fumarylacetoacetate  (cytosol)
   Genes: COMOFD_00227 or COMOFD_04082 or COMOFD_04547 or COMOFD_05591

4. Fumarylacetoacetase, EC 3.7.1.2
   4 Fumarylacetoacetate + H2O -> Acetoacetate + Fumarate + H+  (cytosol)
   Genes: COMOFD_00226

Genes: COMOFD_02754, COMOFD_00226, COMOFD_00225, COMOFD_00227, COMOFD_04082, COMOFD_04547, COMOFD_05591

Subsystem: Tyrosine metabolism